Pathway: Biosynthesis of secondary metabolites - Cryptococcus deneoformans JEC21 (part 3 of 3)
KEGG pathway cne01110
Organism: Cryptococcus deneoformans JEC21 (Eukaryotes > Fungi > Basidiomycetes > Tremellomycetes)
Genes are placed on KEGG's reference pathway by orthology. The organism may not use every step.

Further reactions:
- 2-Polyprenyl-6-methoxy-1,4-benzoquinone <=> 2-Polyprenyl-3-methyl-6-methoxy-1,4-benzoquinone. 2-Polyprenyl-6-methoxy-1,4-benzoquinone + S-Adenosyl-L-methionine <=> 2-Polyprenyl-3-methyl-6-methoxy-1,4-benzoquinone + S-Adenosyl-L-homocysteine (R08774). Catalysed by 2-methoxy-6-polyprenyl-1,4-benzoquinol methylase: CNA01250.
- 2-Polyprenyl-3-methyl-6-methoxy-1,4-benzoquinone <=> 2-Polyprenyl-3-methyl-5-hydroxy-6-methoxy-1,4-benzoquinone. 2-Polyprenyl-3-methyl-6-methoxy-1,4-benzoquinone + Reduced acceptor + Oxygen <=> 2-Polyprenyl-3-methyl-5-hydroxy-6-methoxy-1,4-benzoquinone + Acceptor + H2O (R08775, EC 1.14.13.-). Catalysed by 3-demethoxyubiquinol 3-hydroxylase: CND01210.
- 2-Polyprenyl-3-methyl-5-hydroxy-6-methoxy-1,4-benzoquinone <=> Ubiquinone. 2-Polyprenyl-3-methyl-5-hydroxy-6-methoxy-1,4-benzoquinone + S-Adenosyl-L-methionine <=> Ubiquinone + S-Adenosyl-L-homocysteine (R08781, EC 2.1.1.64). Catalysed by polyprenyldihydroxybenzoate methyltransferase / 3-demethylubiquinol 3-O-methyltransferase: CNK00940.
- 2-Polyprenyl-3-methyl-6-methoxy-1,4-benzoquinone <=> 2-Polyprenyl-3-methyl-5-hydroxy-6-methoxy-1,4-benzoquinone. 2-Polyprenyl-3-methyl-6-methoxy-1,4-benzoquinone + NADH + Oxygen <=> 2-Polyprenyl-3-methyl-5-hydroxy-6-methoxy-1,4-benzoquinone + NAD+ + H2O (R13408, EC 1.14.13.253). Catalysed by 3-demethoxyubiquinone 3-hydroxylase (NADH): CND01210.
- D-Fructose 6-phosphate <=> D-Fructose 1,6-bisphosphate. ATP + D-Fructose 6-phosphate <=> ADP + D-Fructose 1,6-bisphosphate (R00756, EC 2.7.1.11). Catalysed by 6-phosphofructokinase 1: CNJ01080.
- D-Fructose 1,6-bisphosphate <=> Glycerone phosphate + D-Glyceraldehyde 3-phosphate (R01068, EC 4.1.2.13). Catalysed by fructose-bisphosphate aldolase, class II: CNB00300, CNC01860.
- D-Glyceraldehyde 3-phosphate <=> Glycerone phosphate (R01015, EC 5.3.1.1). Catalysed by triosephosphate isomerase (TIM): CNE05000.
- D-Glyceraldehyde 3-phosphate <=> 3-Phospho-D-glyceroyl phosphate. D-Glyceraldehyde 3-phosphate + Orthophosphate + NAD+ <=> 3-Phospho-D-glyceroyl phosphate + NADH + H+ (R01061, EC 1.2.1.12). Catalysed by glyceraldehyde 3-phosphate dehydrogenase (phosphorylating): CNF03160, CNI00320.
- D-Glyceraldehyde 3-phosphate + D-Fructose 6-phosphate <=> D-Erythrose 4-phosphate + D-Xylulose 5-phosphate. D-Fructose 6-phosphate + D-Glyceraldehyde 3-phosphate <=> D-Erythrose 4-phosphate + D-Xylulose 5-phosphate (R01067, EC 2.2.1.1). Catalysed by transketolase: CND00940.
- D-Glyceraldehyde 3-phosphate + Sedoheptulose 7-phosphate <=> D-Xylulose 5-phosphate + D-Ribose 5-phosphate. Sedoheptulose 7-phosphate + D-Glyceraldehyde 3-phosphate <=> D-Ribose 5-phosphate + D-Xylulose 5-phosphate (R01641, EC 2.2.1.1). Catalysed by transketolase: CND00940.
- D-Ribose 5-phosphate <=> 5-Phospho-alpha-D-ribose 1-diphosphate. ATP + D-Ribose 5-phosphate <=> AMP + 5-Phospho-alpha-D-ribose 1-diphosphate (R01049, EC 2.7.6.1). Catalysed by ribose-phosphate pyrophosphokinase: CNG02440, CNH00330.
- D-Ribose 5-phosphate <=> D-Ribulose 5-phosphate (R01056, EC 5.3.1.6). Catalysed by ribose 5-phosphate isomerase A: CND05060; ribose 5-phosphate isomerase B: CNA08060.
- D-Glyceraldehyde 3-phosphate + Sedoheptulose 7-phosphate <=> D-Erythrose 4-phosphate + D-Fructose 6-phosphate. Sedoheptulose 7-phosphate + D-Glyceraldehyde 3-phosphate <=> D-Erythrose 4-phosphate + D-Fructose 6-phosphate (R08575, EC 2.2.1.2). Catalysed by transaldolase: CNB05080, CNK03170.
- D-Fructose 6-phosphate <=> D-Fructose 1,6-bisphosphate. D-Fructose 1,6-bisphosphate + H2O <=> D-Fructose 6-phosphate + Orthophosphate (R00762, EC 3.1.3.11). Catalysed by fructose-1,6-bisphosphatase I: CNA00470.
- L-2-Aminoadipate <=> 2-Oxoadipate. L-2-Aminoadipate + 2-Oxoglutarate <=> 2-Oxoadipate + L-Glutamate (R01939, EC 2.6.1.39). Catalysed by aromatic amino acid aminotransferase I / 2-aminoadipate transaminase: CNB03000, CNB03180, CNF04620.
- 2-Oxoadipate <=> Glutaryl-CoA. 2-Oxoadipate + CoA + NAD+ <=> Glutaryl-CoA + CO2 + NADH + H+ (R01933, EC 1.2.1.-). Catalysed by dihydrolipoyl dehydrogenase: CND05840; 2-oxoglutarate dehydrogenase E2 component (dihydrolipoamide succinyltransferase): CNB00990.
- Glutaryl-CoA <=> Crotonoyl-CoA. Glutaryl-CoA + Electron-transferring flavoprotein <=> Crotonoyl-CoA + Reduced electron-transferring flavoprotein + CO2 (R02488, EC 1.3.8.6). Catalysed by glutaryl-CoA dehydrogenase: CNG03020.
- L-2-Aminoadipate <=> L-2-Aminoadipate adenylate. L-2-Aminoadipate + ATP <=> L-2-Aminoadipate adenylate + Diphosphate (R03098, EC 1.2.1.95). Catalysed by L-2-aminoadipate reductase: CNG00170.
- L-2-Aminoadipate adenylate <=> alpha-Aminoadipoyl-S-acyl enzyme. L-2-Aminoadipate adenylate + Holo-Lys2 <=> alpha-Aminoadipoyl-S-acyl enzyme + AMP (R04863, EC 1.2.1.95). Catalysed by L-2-aminoadipate reductase: CNG00170.
- alpha-Aminoadipoyl-S-acyl enzyme <=> L-2-Aminoadipate 6-semialdehyde. alpha-Aminoadipoyl-S-acyl enzyme + NADPH + H+ <=> L-2-Aminoadipate 6-semialdehyde + Holo-Lys2 + NADP+ (R04390, EC 1.2.1.95). Catalysed by L-2-aminoadipate reductase: CNG00170.
- L-2-Aminoadipate 6-semialdehyde <=> N6-(L-1,3-Dicarboxypropyl)-L-lysine. N6-(L-1,3-Dicarboxypropyl)-L-lysine + NAD+ + H2O <=> L-Glutamate + L-2-Aminoadipate 6-semialdehyde + NADH + H+ (R02313, EC 1.5.1.9). Catalysed by alpha-aminoadipic semialdehyde synthase: CNA02370.
- N6-(L-1,3-Dicarboxypropyl)-L-lysine <=> L-Lysine. N6-(L-1,3-Dicarboxypropyl)-L-lysine + NAD+ + H2O <=> L-Lysine + 2-Oxoglutarate + NADH + H+ (R00715, EC 1.5.1.7). Catalysed by saccharopine dehydrogenase (NAD+, L-lysine forming): CND06290.
- N6-(L-1,3-Dicarboxypropyl)-L-lysine <=> L-Lysine. N6-(L-1,3-Dicarboxypropyl)-L-lysine + NADP+ + H2O <=> L-Lysine + 2-Oxoglutarate + NADPH + H+ (R00716, EC 1.5.1.8). Catalysed by alpha-aminoadipic semialdehyde synthase: CNA02370.
- L-2-Aminoadipate 6-semialdehyde <=> N6-(L-1,3-Dicarboxypropyl)-L-lysine. N6-(L-1,3-Dicarboxypropyl)-L-lysine + NADP+ + H2O <=> L-Glutamate + L-2-Aminoadipate 6-semialdehyde + NADPH + H+ (R02315, EC 1.5.1.10). Catalysed by spermidine synthase / saccharopine dehydrogenase (NADP+, L-glutamate-forming): CNG01150.
- L-2-Aminoadipate <=> L-2-Aminoadipate 6-semialdehyde. L-2-Aminoadipate 6-semialdehyde + NAD+ + H2O <=> L-2-Aminoadipate + NADH + H+ (R03102, EC 1.2.1.31). Catalysed by aldehyde dehydrogenase family 7 member A1: CNA07130.
- L-2-Aminoadipate <=> L-2-Aminoadipate 6-semialdehyde. L-2-Aminoadipate 6-semialdehyde + NADP+ + H2O <=> L-2-Aminoadipate + NADPH + H+ (R03103, EC 1.2.1.31). Catalysed by aldehyde dehydrogenase family 7 member A1: CNA07130.
- Cephalosporin C <=> (7R)-7-(5-Carboxy-5-oxopentanoyl)aminocephalosporinate. Cephalosporin C + H2O + Oxygen <=> (7R)-7-(5-Carboxy-5-oxopentanoyl)aminocephalosporinate + Ammonia + Hydrogen peroxide (R07400, EC 1.4.3.3). Catalysed by D-amino-acid oxidase: CNE00330, CNF01770, CNG00410.
- S-Adenosyl-L-methionine <=> S-Adenosylmethioninamine. S-Adenosyl-L-methionine + H+ <=> S-Adenosylmethioninamine + CO2 (R00178, EC 4.1.1.50). Catalysed by S-adenosylmethionine decarboxylase: CNA00140.
- L-Arginine <=> Urea + L-Ornithine. L-Arginine + H2O <=> L-Ornithine + Urea (R00551, EC 3.5.3.1). Catalysed by arginase: CNG00550.
- Prephenate <=> 3-(4-Hydroxyphenyl)pyruvate. Prephenate + NADP+ <=> 3-(4-Hydroxyphenyl)pyruvate + CO2 + NADPH + H+ (R01730, EC 1.3.1.13). Catalysed by prephenate dehydrogenase (NADP+): CNK03330.
- Isocitrate <=> 2-Oxoglutarate. Isocitrate + NAD+ <=> 2-Oxoglutarate + CO2 + NADH + H+ (R00709, EC 1.1.1.41). Catalysed by isocitrate dehydrogenase (NAD+): CNA04610, CNJ02060.
- Isocitrate <=> Oxalosuccinate. Isocitrate + NADP+ <=> Oxalosuccinate + NADPH + H+ (R01899, EC 1.1.1.42). Catalysed by isocitrate dehydrogenase: CNB04090.
- Oxalosuccinate <=> 2-Oxoglutarate. Oxalosuccinate <=> 2-Oxoglutarate + CO2 (R00268, EC 1.1.1.42). Catalysed by isocitrate dehydrogenase: CNB04090.
- (S)-Malate <=> Fumarate. (S)-Malate <=> Fumarate + H2O (R01082, EC 4.2.1.2). Catalysed by fumarate hydratase, class II: CNC01700.
- D-Glucose 1-phosphate <=> alpha-D-Glucose 6-phosphate (R00959, EC 5.4.2.2). Catalysed by phosphoglucomutase: CNN00430.
- alpha-D-Glucose 6-phosphate <=> beta-D-Glucose 6-phosphate (R02739, EC 5.1.3.15, 5.3.1.9). Catalysed by glucose-6-phosphate 1-epimerase: CNK01070; glucose-6-phosphate isomerase: CNB04050.
- beta-D-Glucose 6-phosphate <=> D-Glucono-1,5-lactone 6-phosphate. beta-D-Glucose 6-phosphate + NADP+ <=> D-Glucono-1,5-lactone 6-phosphate + NADPH + H+ (R02736, EC 1.1.1.363, 1.1.1.49). Catalysed by glucose-6-phosphate 1-dehydrogenase: CNG03280.
- D-Glucono-1,5-lactone 6-phosphate <=> 6-Phospho-D-gluconate. D-Glucono-1,5-lactone 6-phosphate + H2O <=> 6-Phospho-D-gluconate (R02035, EC 3.1.1.31). Catalysed by 6-phosphogluconolactonase: CND03390, CNE04030.
- 6-Phospho-D-gluconate <=> D-Ribulose 5-phosphate. 6-Phospho-D-gluconate + NADP+ <=> D-Ribulose 5-phosphate + CO2 + NADPH + H+ (R01528, EC 1.1.1.44). Catalysed by 6-phosphogluconate dehydrogenase: CNK01050.
- 6-Phospho-D-gluconate <=> D-Ribulose 5-phosphate. 6-Phospho-D-gluconate + NAD+ <=> D-Ribulose 5-phosphate + CO2 + NADH + H+ (R10221, EC 1.1.1.343). Catalysed by 6-phosphogluconate dehydrogenase: CNK01050.
- beta-D-Glucose 6-phosphate <=> D-Glucono-1,5-lactone 6-phosphate. beta-D-Glucose 6-phosphate + NAD+ <=> D-Glucono-1,5-lactone 6-phosphate + NADH + H+ (R10907, EC 1.1.1.363). Catalysed by glucose-6-phosphate 1-dehydrogenase: CNG03280.
- alpha-D-Glucose 6-phosphate <=> beta-D-Fructose 6-phosphate (R02740, EC 5.3.1.9). Catalysed by glucose-6-phosphate isomerase: CNB04050.
- alpha-D-Glucose 6-phosphate <=> D-Fructose 6-phosphate (R13199, EC 5.3.1.9). Catalysed by glucose-6-phosphate isomerase: CNB04050.
- D-Glucose 1-phosphate <=> D-Glucose 6-phosphate (R08639, EC 5.4.2.2). Catalysed by phosphoglucomutase: CNN00430.
- D-Glucose 6-phosphate <=> D-Glucose. ATP + D-Glucose <=> ADP + D-Glucose 6-phosphate (R00299, EC 2.7.1.1). Catalysed by hexokinase: CNB02660, CNH01400.
- D-Glucono-1,5-lactone <=> D-Gluconic acid. D-Glucono-1,5-lactone + H2O <=> D-Gluconic acid (R01519, EC 3.1.1.17). Catalysed by gluconolactonase: CNJ01840.
- D-Gluconic acid <=> 6-Phospho-D-gluconate. ATP + D-Gluconic acid <=> ADP + 6-Phospho-D-gluconate (R01737, EC 2.7.1.12). Catalysed by gluconokinase: CNC00400.
- D-Glucose 6-phosphate <=> D-Fructose 6-phosphate (R00771, EC 5.3.1.9). Catalysed by glucose-6-phosphate isomerase: CNB04050.
- D-Glucose 6-phosphate <=> 1D-myo-Inositol 3-phosphate (R07324, EC 5.5.1.4). Catalysed by myo-inositol-1-phosphate synthase: CNC06440.
- 1D-myo-Inositol 3-phosphate <=> myo-Inositol. 1D-myo-Inositol 3-phosphate + H2O <=> myo-Inositol + Orthophosphate (R01187, EC 3.1.3.25). Catalysed by myo-inositol-1(or 4)-monophosphatase: CNC03110, CNG03140.
- myo-Inositol <=> 2,4,6/3,5-Pentahydroxycyclohexanone. myo-Inositol + NAD+ <=> 2,4,6/3,5-Pentahydroxycyclohexanone + NADH + H+ (R01183, EC 1.1.1.18). Catalysed by myo-inositol 2-dehydrogenase / D-chiro-inositol 1-dehydrogenase: CNC06850, CNE00860, CNF04890, CNH03120, CNH03130, CNL06820, CNL06830.
- Starch <=> D-Glucose 1-phosphate. Starch + Orthophosphate <=> Amylose + D-Glucose 1-phosphate (R02111, EC 2.4.1.1). Catalysed by glycogen phosphorylase: CNF03530; glycogen debranching enzyme: CNJ03090.
- Starch <=> Maltose + Dextrin. Starch <=> Dextrin + Maltose (R02112, EC 3.2.1.1). Catalysed by alpha-amylase: CNA01120, CNE03480, CNG04200, CNH03660, CNK02760, CNL03660.
- Maltodextrin <=> Maltose. Maltodextrin + H2O <=> Maltose (R11262, EC 3.2.1.1). Catalysed by alpha-amylase: CNA01120, CNE03480, CNG04200, CNH03660, CNK02760, CNL03660.
- alpha,alpha-Trehalose <=> D-Glucose. alpha,alpha-Trehalose + H2O <=> 2 D-Glucose (R00010, EC 3.2.1.28). Catalysed by alpha,alpha-trehalase: CNB02790, CNG00690.
- L-Homoserine <=> O-Succinyl-L-homoserine. Succinyl-CoA + L-Homoserine <=> CoA + O-Succinyl-L-homoserine (R01777, EC 2.3.1.46). Catalysed by homoserine O-acetyltransferase/O-succinyltransferase: CNL04980.
- O-Succinyl-L-homoserine <=> Succinate + L-Cystathionine. O-Succinyl-L-homoserine + L-Cysteine <=> L-Cystathionine + Succinate (R03260, EC 2.5.1.48). Catalysed by cystathionine gamma-synthase: CNC01220.
- Succinate <=> Succinyl-CoA. GTP + Succinate + CoA <=> GDP + Orthophosphate + Succinyl-CoA (R00432, EC 6.2.1.4). Catalysed by succinyl-CoA synthetase alpha subunit: CNG02080; succinyl-CoA synthetase beta subunit: CNA07260.
- Succinate <=> Succinyl-CoA. ITP + Succinate + CoA <=> IDP + Orthophosphate + Succinyl-CoA (R00727, EC 6.2.1.4). Catalysed by succinyl-CoA synthetase alpha subunit: CNG02080; succinyl-CoA synthetase beta subunit: CNA07260.
- Succinate <=> Fumarate. Quinone + Succinate <=> Hydroquinone + Fumarate (R02164, EC 1.3.5.1). Catalysed by succinate dehydrogenase (ubiquinone) flavoprotein subunit: CNI03270; succinate dehydrogenase (ubiquinone) iron-sulfur subunit: CNG03480; succinate dehydrogenase (ubiquinone) cytochrome b560 subunit: CNA03530; succinate dehydrogenase (ubiquinone) membrane anchor subunit: CNB00800.
- L-Threonine <=> Glycine. L-Threonine <=> Glycine + Acetaldehyde (R00751, EC 4.1.2.48). Catalysed by threonine aldolase: CNC04680.
- L-Threonine <=> 2-Oxobutanoate. L-Threonine <=> 2-Oxobutanoate + Ammonia (R00996, EC 4.3.1.19). Catalysed by threonine dehydratase: CNK01420; L-serine/L-threonine ammonia-lyase: CNE02390, CNK00180.
- Fe-coproporphyrin III <=> Coproporphyrin III. Fe-coproporphyrin III + 2 H+ <=> Coproporphyrin III + Fe2+ (R11329, EC 4.99.1.9). Catalysed by protoporphyrin/coproporphyrin ferrochelatase: CNF01700.
- Aminofructose 6-phosphate <=> Iminoerythrose 4-phosphate. Aminofructose 6-phosphate + D-Ribose 5-phosphate <=> Iminoerythrose 4-phosphate + Sedoheptulose 7-phosphate (R06590, EC 2.2.1.1). Catalysed by transketolase: CND00940.
- Cadaverine <=> 5-Aminopentanal. Cadaverine + H2O + Oxygen <=> 5-Aminopentanal + Ammonia + Hydrogen peroxide (R06740, EC 1.4.3.21). Catalysed by primary-amine oxidase: CNG01110.
- AMP <=> ADP. ADP + H2O <=> AMP + Orthophosphate (R00122, EC 3.6.1.5). Catalysed by Golgi apyrase: CNF00290.
- AMP <=> ADP. ATP + AMP <=> 2 ADP (R00127, EC 2.7.4.3). Catalysed by adenylate kinase: CNK03420; adenylate kinase: CNH02400.
- AMP <=> IMP. AMP + H2O <=> IMP + Ammonia (R00181, EC 3.5.4.6). Catalysed by AMP deaminase: CNC03570.
- IMP <=> 1-(5'-Phosphoribosyl)-5-formamido-4-imidazolecarboxamide. IMP + H2O <=> 1-(5'-Phosphoribosyl)-5-formamido-4-imidazolecarboxamide (R01127, EC 3.5.4.10). Catalysed by phosphoribosylaminoimidazolecarboxamide formyltransferase / IMP cyclohydrolase: CNA06790.
- IMP <=> Xanthosine 5'-phosphate. IMP + NAD+ + H2O <=> Xanthosine 5'-phosphate + NADH + H+ (R01130, EC 1.1.1.205). Catalysed by IMP dehydrogenase: CNA04240.
- Xanthosine 5'-phosphate <=> Xanthosine. Xanthosine 5'-phosphate + H2O <=> Xanthosine + Orthophosphate (R02719, EC 3.1.3.5). Catalysed by 5'-nucleotidase: CNF04020.
- AMP <=> ADP. Nucleoside triphosphate + AMP <=> NDP + ADP (R00333, EC 2.7.4.10). Catalysed by nucleoside-triphosphate--adenylate kinase: CND00160.
- Sulfate <=> Adenylyl sulfate. ATP + Sulfate <=> Diphosphate + Adenylyl sulfate (R00529, EC 2.7.7.4). Catalysed by sulfate adenylyltransferase: CNI03560.
- L-Asparagine <=> L-Aspartate. ATP + L-Aspartate + L-Glutamine + H2O <=> AMP + Diphosphate + L-Asparagine + L-Glutamate (R00578, EC 6.3.5.4). Catalysed by asparagine synthase (glutamine-hydrolysing): CNH00920.
- Ethanol <=> Acetaldehyde. Ethanol + NADP+ <=> Acetaldehyde + NADPH + H+ (R00746, EC 1.1.1.2). Catalysed by alcohol dehydrogenase (NADP+): CNC05140, CNK02940.
- Ethanol <=> Acetaldehyde. Ethanol + NAD+ <=> Acetaldehyde + NADH + H+ (R00754, EC 1.1.1.1). Catalysed by S-(hydroxymethyl)glutathione dehydrogenase / alcohol dehydrogenase: CNM01690; alcohol dehydrogenase, propanol-preferring: CNE00710, CNG00600.
- 5-Phosphoribosylamine <=> 5-Phospho-alpha-D-ribose 1-diphosphate. 5-Phosphoribosylamine + Diphosphate + L-Glutamate <=> L-Glutamine + 5-Phospho-alpha-D-ribose 1-diphosphate + H2O (R01072, EC 2.4.2.14). Catalysed by amidophosphoribosyltransferase: CNC04700.
- L-Leucine <=> 4-Methyl-2-oxopentanoate. L-Leucine + 2-Oxoglutarate <=> 4-Methyl-2-oxopentanoate + L-Glutamate (R01090, EC 2.6.1.42). Catalysed by branched-chain amino acid aminotransferase: CNH03010, CNN00980.
- Butanoyl-CoA <=> Crotonoyl-CoA. Butanoyl-CoA + FAD <=> FADH2 + Crotonoyl-CoA (R01175, EC 1.3.3.6, 1.3.8.7). Catalysed by acyl-CoA oxidase: CNG00320; acyl-CoA dehydrogenase: CNJ01190, CNK00550; short-chain 2-methylacyl-CoA dehydrogenase: CNN01550.
- beta-D-Glucose <=> beta-D-Glucose 6-phosphate. ATP + beta-D-Glucose <=> ADP + beta-D-Glucose 6-phosphate (R01600, EC 2.7.1.1). Catalysed by hexokinase: CNB02660, CNH01400.
- Apo-[acyl-carrier protein] <=> Acyl-carrier protein. CoA + Apo-[acyl-carrier protein] <=> Adenosine 3',5'-bisphosphate + Acyl-carrier protein (R01625, EC 2.7.8.7). Catalysed by holo-[acyl-carrier protein] synthase: CNI03060.
- alpha-D-Glucose <=> alpha-D-Glucose 6-phosphate. ATP + alpha-D-Glucose <=> ADP + alpha-D-Glucose 6-phosphate (R01786, EC 2.7.1.1). Catalysed by hexokinase: CNB02660, CNH01400.
- Homoisocitrate <=> 2-Oxoadipate. Homoisocitrate + NAD+ <=> 2-Oxoadipate + CO2 + NADH + H+ (R01934, EC 1.1.1.87). Catalysed by homoisocitrate dehydrogenase: CND03850.
- (S)-3-Hydroxybutanoyl-CoA <=> Acetoacetyl-CoA. (S)-3-Hydroxybutanoyl-CoA + NAD+ <=> Acetoacetyl-CoA + NADH + H+ (R01975, EC 1.1.1.35). Catalysed by 3-hydroxyacyl-CoA dehydrogenase: CNC03600, CNH00460, CNI02410.
- 2-Hexaprenyl-3-methyl-5-hydroxy-6-methoxy-1,4-benzoquinone <=> Ubiquinone-6. 2-Hexaprenyl-3-methyl-5-hydroxy-6-methoxy-1,4-benzoquinone + S-Adenosyl-L-methionine <=> Ubiquinone-6 + S-Adenosyl-L-homocysteine (R02175, EC 2.1.1.64). Catalysed by polyprenyldihydroxybenzoate methyltransferase / 3-demethylubiquinol 3-O-methyltransferase: CNK00940.
- N-Acetylornithine <=> N-Acetyl-L-glutamate 5-semialdehyde. N-Acetylornithine + 2-Oxoglutarate <=> N-Acetyl-L-glutamate 5-semialdehyde + L-Glutamate (R02283, EC 2.6.1.11). Catalysed by acetylornithine aminotransferase: CNA06020.
- Prunasin <=> Mandelonitrile. Prunasin + H2O <=> Mandelonitrile + D-Glucose (R02558, EC 3.2.1.21). Catalysed by beta-glucosidase: CNC02510, CNE05170, CNH00370.
- Prunasin <=> Amygdalin. Prunasin + D-Glucose <=> Amygdalin + H2O (R02985, EC 3.2.1.21). Catalysed by beta-glucosidase: CNC02510, CNE05170, CNH00370.
- (S)-3-Hydroxybutanoyl-CoA <=> Crotonoyl-CoA. (S)-3-Hydroxybutanoyl-CoA <=> Crotonoyl-CoA + H2O (R03026, EC 4.2.1.17). Catalysed by enoyl-CoA hydratase: CNI00240.
- (S)-2-Methylbutanoyl-CoA <=> 2-Methylbut-2-enoyl-CoA. (S)-2-Methylbutanoyl-CoA + Acceptor <=> 2-Methylbut-2-enoyl-CoA + Reduced acceptor (R03172, EC 1.3.8.5, 1.3.8.7). Catalysed by acyl-CoA dehydrogenase: CNJ01190, CNK00550; short-chain 2-methylacyl-CoA dehydrogenase: CNN01550.
- Links (S)-2-Methylbutanoyl-CoA and CoA. (S)-2-Methylbutanoyl-CoA + Enzyme N6-(dihydrolipoyl)lysine <=> CoA + [Dihydrolipoyllysine-residue (2-methylpropanoyl)transferase] S-(2-methylbutanoyl)dihydrolipoyllysine (R03174, EC 2.3.1.168). Catalysed by 2-oxoisovalerate dehydrogenase E2 component (dihydrolipoyl transacylase): CNA04660.
- 5-Phosphoribosylamine <=> 5'-Phosphoribosylglycinamide. ATP + 5-Phosphoribosylamine + Glycine <=> ADP + Orthophosphate + 5'-Phosphoribosylglycinamide (R04144, EC 6.3.4.13). Catalysed by phosphoribosylamine--glycine ligase / phosphoribosylformylglycinamidine cyclo-ligase: CNN00440.
- 5'-Phosphoribosylglycinamide <=> 5'-Phosphoribosyl-N-formylglycinamide. 10-Formyltetrahydrofolate + 5'-Phosphoribosylglycinamide <=> Tetrahydrofolate + 5'-Phosphoribosyl-N-formylglycinamide (R04325, EC 2.1.2.2). Catalysed by phosphoribosylglycinamide formyltransferase: CNC04140.
- 5'-Phosphoribosyl-N-formylglycinamide <=> 2-(Formamido)-N1-(5'-phosphoribosyl)acetamidine. ATP + 5'-Phosphoribosyl-N-formylglycinamide + L-Glutamine + H2O <=> ADP + Orthophosphate + 2-(Formamido)-N1-(5'-phosphoribosyl)acetamidine + L-Glutamate (R04463, EC 6.3.5.3). Catalysed by phosphoribosylformylglycinamidine synthase: CNI03300.
- 2-(Formamido)-N1-(5'-phosphoribosyl)acetamidine <=> Aminoimidazole ribotide. ATP + 2-(Formamido)-N1-(5'-phosphoribosyl)acetamidine <=> ADP + Orthophosphate + Aminoimidazole ribotide (R04208, EC 6.3.3.1). Catalysed by phosphoribosylamine--glycine ligase / phosphoribosylformylglycinamidine cyclo-ligase: CNN00440.
- 1-(5-Phospho-D-ribosyl)-5-amino-4-imidazolecarboxylate <=> Aminoimidazole ribotide. 1-(5-Phospho-D-ribosyl)-5-amino-4-imidazolecarboxylate <=> Aminoimidazole ribotide + CO2 (R04209, EC 4.1.1.21). Catalysed by phosphoribosylaminoimidazole carboxylase: CNE02500.
- 1-(5'-Phosphoribosyl)-5-amino-4-(N-succinocarboxamide)-imidazole <=> 1-(5'-Phosphoribosyl)-5-amino-4-imidazolecarboxamide. 1-(5'-Phosphoribosyl)-5-amino-4-(N-succinocarboxamide)-imidazole <=> Fumarate + 1-(5'-Phosphoribosyl)-5-amino-4-imidazolecarboxamide (R04559, EC 4.3.2.2). Catalysed by adenylosuccinate lyase: CNG03070.
- 1-(5'-Phosphoribosyl)-5-amino-4-imidazolecarboxamide <=> 1-(5'-Phosphoribosyl)-5-formamido-4-imidazolecarboxamide. 10-Formyltetrahydrofolate + 1-(5'-Phosphoribosyl)-5-amino-4-imidazolecarboxamide <=> Tetrahydrofolate + 1-(5'-Phosphoribosyl)-5-formamido-4-imidazolecarboxamide (R04560, EC 2.1.2.3). Catalysed by phosphoribosylaminoimidazolecarboxamide formyltransferase / IMP cyclohydrolase: CNA06790.
- (2S,3S)-3-Hydroxy-2-methylbutanoyl-CoA <=> 2-Methylacetoacetyl-CoA. (2S,3S)-3-Hydroxy-2-methylbutanoyl-CoA + NAD+ <=> 2-Methylacetoacetyl-CoA + NADH + H+ (R04203, EC 1.1.1.35). Catalysed by 3-hydroxyacyl-CoA dehydrogenase: CNC03600, CNH00460, CNI02410.
- (2S,3S)-3-Hydroxy-2-methylbutanoyl-CoA <=> 2-Methylbut-2-enoyl-CoA. (2S,3S)-3-Hydroxy-2-methylbutanoyl-CoA <=> 2-Methylbut-2-enoyl-CoA + H2O (R04204, EC 4.2.1.17). Catalysed by enoyl-CoA hydratase: CNI00240.
- Homoisocitrate <=> (Z)-But-1-ene-1,2,4-tricarboxylate. Homoisocitrate <=> (Z)-But-1-ene-1,2,4-tricarboxylate + H2O (R04371, EC 4.2.1.36). Catalysed by homoaconitate hydratase: CNK00580.
- Lathosterol <=> 7-Dehydrocholesterol. Lathosterol + 2 Ferrocytochrome b5 + Oxygen + 2 H+ <=> 7-Dehydrocholesterol + 2 Ferricytochrome b5 + 2 H2O (R07215, EC 1.14.19.20). Catalysed by Delta7-sterol 5-desaturase: CNA05010.
- Very-long-chain (3R)-3-hydroxyacyl-CoA <=> Very-long-chain 3-oxoacyl-CoA. Very-long-chain (3R)-3-hydroxyacyl-CoA + NADP+ <=> Very-long-chain 3-oxoacyl-CoA + NADPH + H+ (R10826, EC 1.1.1.330). Catalysed by 17beta-estradiol 17-dehydrogenase / very-long-chain 3-oxoacyl-CoA reductase: CNI00690.
- Very-long-chain (3R)-3-hydroxyacyl-CoA <=> Very-long-chain trans-2,3-dehydroacyl-CoA. Very-long-chain (3R)-3-hydroxyacyl-CoA <=> Very-long-chain trans-2,3-dehydroacyl-CoA + H2O (R10827, EC 4.2.1.134). Catalysed by very-long-chain (3R)-3-hydroxyacyl-CoA dehydratase: CNE00730.
- Very-long-chain trans-2,3-dehydroacyl-CoA <=> Very-long-chain acyl-CoA. Very-long-chain acyl-CoA + NADP+ <=> Very-long-chain trans-2,3-dehydroacyl-CoA + NADPH + H+ (R10828, EC 1.3.1.93). Catalysed by very-long-chain enoyl-CoA reductase: CNE01780.
- UDP-glucose <=> D-Glucose 1-phosphate. UTP + D-Glucose 1-phosphate <=> Diphosphate + UDP-glucose (R00289, EC 2.7.7.9). Catalysed by UTP--glucose-1-phosphate uridylyltransferase: CNC03700.
- UDP-glucose <=> Amylose. UDP-glucose + Amylose <=> UDP + Amylose (R00292, EC 2.4.1.11). Catalysed by glycogen synthase: CNJ00590; glycogenin: CNH03380.
- D-Fructose <=> D-Fructose 6-phosphate. ATP + D-Fructose <=> ADP + D-Fructose 6-phosphate (R00760, EC 2.7.1.1). Catalysed by hexokinase: CNB02660, CNH01400.
- Sucrose <=> D-Fructose. Sucrose + H2O <=> D-Fructose + D-Glucose (R00801, EC 3.2.1.20, 3.2.1.26). Catalysed by alpha-glucosidase: CNF00610, CNH01310, CNN00140; beta-fructofuranosidase: CNK00060.
- UDP-glucose <=> alpha,alpha'-Trehalose 6-phosphate. UDP-glucose + alpha-D-Glucose 6-phosphate <=> UDP + alpha,alpha'-Trehalose 6-phosphate (R02737, EC 2.4.1.15). Catalysed by trehalose 6-phosphate synthase: CNH03390; trehalose 6-phosphate synthase/phosphatase: CNB02610.
- alpha,alpha'-Trehalose 6-phosphate <=> alpha,alpha-Trehalose. alpha,alpha'-Trehalose 6-phosphate + H2O <=> alpha,alpha-Trehalose + Orthophosphate (R02778, EC 3.1.3.12). Catalysed by trehalose 6-phosphate synthase/phosphatase: CNB02610.
- (S)-3-Methyl-2-oxopentanoic acid + Enzyme N6-(lipoyl)lysine <=> [Dihydrolipoyllysine-residue (2-methylpropanoyl)transferase] S-(2-methylbutanoyl)dihydrolipoyllysine + CO2 (R04225, EC 1.2.4.4). Catalysed by 2-oxoisovalerate dehydrogenase E1 component subunit alpha: CNE02620; 2-oxoisovalerate dehydrogenase E1 component subunit beta: CNA03850.
- Episterol + 2 Ferrocytochrome b5 + Oxygen + 2 H+ <=> 5,7,24(28)-Ergostatrienol + 2 Ferricytochrome b5 + 2 H2O (R07505). Catalysed by Delta7-sterol 5-desaturase: CNA05010.
- Enzyme N6-(dihydrolipoyl)lysine + NAD+ <=> Enzyme N6-(lipoyl)lysine + NADH + H+ (R07618, EC 1.8.1.4). Catalysed by dihydrolipoyl dehydrogenase: CND05840.

Other genes on the map:
- CNJ00950: pyruvate decarboxylase, putative [K01568; EC 4.1.1.1]
- CNM00480: conserved hypothetical protein [K20247; EC 4.4.1.36]

Modules complete in this genome:
- Valine/isoleucine biosynthesis, pyruvate => valine / 2-oxobutanoate => isoleucine (M00019)
- Shikimate pathway, phosphoenolpyruvate + erythrose-4P => chorismate (M00022)
- Tryptophan biosynthesis, chorismate => tryptophan (M00023)
- C10-C20 isoprenoid biosynthesis, non-plant eukaryotes (M00367)
- Histidine biosynthesis, PRPP => histidine (M00026)
- Glyoxylate cycle (M00012)
- Ergocalciferol biosynthesis, FPP => ergosterol/ergocalciferol (M00102)
- Threonine biosynthesis, aspartate => homoserine => threonine (M00018)
- Leucine biosynthesis, 2-oxoisovalerate => 2-oxoisocaproate (M00432)
- Heme biosynthesis, animals and fungi, glycine => heme (M00868)
- Ergothioneine biosynthesis, fungi, histidine => ergothioneine (M01061)

Related pathways:
- Glycolysis / Gluconeogenesis; Citrate cycle (TCA cycle); Pentose phosphate pathway; Ascorbate and aldarate metabolism; Steroid biosynthesis; Ubiquinone and other terpenoid-quinone biosynthesis; Arginine biosynthesis; Purine metabolism; Alanine, aspartate and glutamate metabolism; Glycine, serine and threonine metabolism; Monobactam biosynthesis; Cysteine and methionine metabolism; Valine, leucine and isoleucine degradation; Valine, leucine and isoleucine biosynthesis; Lysine biosynthesis; Carbapenem biosynthesis; Histidine metabolism; Tryptophan metabolism; Phenylalanine, tyrosine and tryptophan biosynthesis; Phosphonate and phosphinate metabolism; Cyanoamino acid metabolism; Starch and sucrose metabolism; Glycerolipid metabolism; Glycerophospholipid metabolism; alpha-Linolenic acid metabolism; Glyoxylate and dicarboxylate metabolism; Butanoate metabolism; Riboflavin metabolism; Pantothenate and CoA biosynthesis; Porphyrin metabolism; Terpenoid backbone biosynthesis; Sesquiterpenoid and triterpenoid biosynthesis; Biosynthesis of various plant secondary metabolites
